Phenylalanine metabolism in an organism or community that the file does not name
Subsystem of StreptococcusEquinus.mdl (vicru93/Community-scale-metabolic-modelling-in-AD), a genome-scale metabolic model of an organism or community that the file does not name. It holds 5 reactions and 16 genes.
The model file names no subsystems; reactions are grouped by the subsystem or pathway that their identifiers have in BiGG, VMH, KEGG or MetaCyc, so a group may be only a fragment of its pathway.

1. 2-phenylacetamide amidohydrolase, EC 3.5.1.4
   H2O + H+ + 2-Phenylacetamide <-> NH3 + PACT  (cytosol)
   Genes: REF_streptococcus_equinus_RAST.CDS.445_mRNA and REF_streptococcus_equinus_RAST.CDS.445

2. acetaldehyde:NAD+ oxidoreductase (CoA-acetylating), EC 1.2.1.10
   NAD + CoA + Acetaldehyde <-> NADH + Acetyl-CoA + H+  (cytosol)
   Genes: REF_streptococcus_equinus_RAST.CDS.171 or (REF_streptococcus_equinus_RAST.CDS.1049_mRNA and REF_streptococcus_equinus_RAST.CDS.1049 and REF_streptococcus_equinus_RAST.CDS.171)

3. 2-Hydroxy-6-oxonona-2,4-diene-1,9-dioate succinylhydrolase, EC 3.7.1.-, 3.7.1.14
   H2O + 2-Hydroxy-6-oxonona-2,4-diene-1,9-dioate -> Succinate + H+ + Oxopent-4-enoate  (cytosol)
   Genes: REF_streptococcus_equinus_RAST.CDS.37

4. 2-hydroxy-6-ketononotrienedioate hydrolase, EC 3.7.1.-, 3.7.1.14
   H2O + 2-Hydroxy-6-ketononatrienedioate -> H+ + Fumarate + Oxopent-4-enoate  (cytosol)
   Genes: REF_streptococcus_equinus_RAST.CDS.37

5. L-Phenylalanine:2-oxoglutarate aminotransferase, EC 2.6.1.1, 2.6.1.57, 2.6.1.9, 2.6.1.5, 2.6.1.58
   2-Oxoglutarate + L-Phenylalanine <-> L-Glutamate + Phenylpyruvate  (cytosol)
   Genes: (REF_streptococcus_equinus_RAST.CDS.1342 and REF_streptococcus_equinus_RAST.CDS.1453 and REF_streptococcus_equinus_RAST.CDS.1342_mRNA and REF_streptococcus_equinus_RAST.CDS.559_mRNA and REF_streptococcus_equinus_RAST.CDS.555 and REF_streptococcus_equinus_RAST.CDS.559 and REF_streptococcus_equinus_RAST.CDS.1453_mRNA) or REF_streptococcus_equinus_RAST.CDS.741 or (REF_streptococcus_equinus_RAST.CDS.1385_mRNA and REF_streptococcus_equinus_RAST.CDS.1385)

Genes: REF_streptococcus_equinus_RAST.CDS.445_mRNA, REF_streptococcus_equinus_RAST.CDS.445, REF_streptococcus_equinus_RAST.CDS.171, REF_streptococcus_equinus_RAST.CDS.1049_mRNA, REF_streptococcus_equinus_RAST.CDS.1049, REF_streptococcus_equinus_RAST.CDS.37, REF_streptococcus_equinus_RAST.CDS.1342, REF_streptococcus_equinus_RAST.CDS.1453, REF_streptococcus_equinus_RAST.CDS.1342_mRNA, REF_streptococcus_equinus_RAST.CDS.559_mRNA, REF_streptococcus_equinus_RAST.CDS.555, REF_streptococcus_equinus_RAST.CDS.559, REF_streptococcus_equinus_RAST.CDS.1453_mRNA, REF_streptococcus_equinus_RAST.CDS.741, REF_streptococcus_equinus_RAST.CDS.1385_mRNA, REF_streptococcus_equinus_RAST.CDS.1385